AGORA2 Bacillus subtilis subsp subtilis str BSP1: Transport, extracellular (part 2 of 2)
Organism: Bacillus subtilis subsp subtilis str BSP1
210 reactions and 176 genes.

102. Transport of Glycylleucine by the Apical Pept1 Amino Acid Transporters
   Glycylleucine [extracellular space] + H+ [extracellular space] => Glycylleucine [cytosol] + H+ [cytosol]
   Genes: (A7A1_RS14690 or A7A1_RS13765) or A7A1_RS14650 or (A7A1_RS14695 or A7A1_RS14645) or A7A1_RS13785 or (A7A1_RS15100 or A7A1_RS14685 or A7A1_RS14660)

103. Glycyl-L-methionine transport via ABC system
   ATP [cytosol] + Glycyl-L-methionine [extracellular space] + H2O [cytosol] => ADP [cytosol] + Glycyl-L-methionine [cytosol] + H+ [cytosol] + phosphate [cytosol]
   Genes: (A7A1_RS13765 or A7A1_RS14690) or A7A1_RS14650 or (A7A1_RS14695 or A7A1_RS14645) or A7A1_RS13785 or (A7A1_RS15100 or A7A1_RS14685 or A7A1_RS14660)

104. Glycyl-L-phenylalanine transport via ABC system
   ATP [cytosol] + Glycylphenylalanine [extracellular space] + H2O [cytosol] => ADP [cytosol] + Glycylphenylalanine [cytosol] + H+ [cytosol] + phosphate [cytosol]
   Genes: (A7A1_RS13765 or A7A1_RS14690) or A7A1_RS14650 or (A7A1_RS14695 or A7A1_RS14645) or A7A1_RS13785 or (A7A1_RS15100 or A7A1_RS14685 or A7A1_RS14660)

105. Glycyl-L-proline transport via ABC system
   ATP [cytosol] + Glycylproline [extracellular space] + H2O [cytosol] => ADP [cytosol] + Glycylproline [cytosol] + H+ [cytosol] + phosphate [cytosol]
   Genes: (A7A1_RS13765 or A7A1_RS14690) or A7A1_RS14650 or (A7A1_RS14645 or A7A1_RS14695) or A7A1_RS13785 or (A7A1_RS14685 or A7A1_RS14660 or A7A1_RS15100)

106. Glycyl-L-tyrosine transport via ABC system
   ATP [cytosol] + Glycyl-L-tyrosine [extracellular space] + H2O [cytosol] => ADP [cytosol] + Glycyl-L-tyrosine [cytosol] + H+ [cytosol] + phosphate [cytosol]
   Genes: (A7A1_RS13765 or A7A1_RS14690) or A7A1_RS14650 or (A7A1_RS14695 or A7A1_RS14645) or A7A1_RS13785 or (A7A1_RS15100 or A7A1_RS14660 or A7A1_RS14685)

107. Glycine Reversible Transport via Proton Symport
   Glycine [extracellular space] + H+ [extracellular space] <=> Glycine [cytosol] + H+ [cytosol]
   Genes: A7A1_RS03715 or A7A1_RS07455 or A7A1_RS17685

108. glycine reversible transport via sodium symport
   Glycine [extracellular space] + Sodium [extracellular space] <=> Glycine [cytosol] + Sodium [cytosol]
   Genes: A7A1_RS16595

109. guanine transport in via proton symport
   Guanine [extracellular space] + H+ [extracellular space] => Guanine [cytosol] + H+ [cytosol]

110. H2O Transport via Diffusion
   H2O [extracellular space] <=> H2O [cytosol]

111. Heme transport via ABC system, EC 3.6.3.41
   ATP [cytosol] + H2O [cytosol] + Protoheme [extracellular space] => ADP [cytosol] + H+ [cytosol] + Protoheme [cytosol] + phosphate [cytosol]
   Genes: A7A1_RS16705 and (A7A1_RS16700 or A7A1_RS15230) and A7A1_RS16710

112. hexanesulfonate transport via ABC system
   ATP [cytosol] + H2O [cytosol] + hexanesulfonate [extracellular space] => ADP [cytosol] + H+ [cytosol] + hexanesulfonate [cytosol] + phosphate [cytosol]
   Genes: A7A1_RS15985 and A7A1_RS15995 and A7A1_RS15990

113. Mercury (Hg+2) ABC transporter
   ATP [cytosol] + H2O [cytosol] + Hg2+ [cytosol] => ADP [cytosol] + H+ [cytosol] + Hg2+ [extracellular space] + phosphate [cytosol]
   Genes: A7A1_RS03980 or A7A1_RS03975 or A7A1_RS13300

114. Hypoxanthine Transport
   Hypoxanthine [extracellular space] <=> Hypoxanthine [cytosol]
   Genes: A7A1_RS05930

115. L-isoleucine reversible transport via proton symport
   H+ [extracellular space] + L-isoleucine [extracellular space] <=> H+ [cytosol] + L-isoleucine [cytosol]
   Genes: (A7A1_RS06125 or A7A1_RS07665) or (A7A1_RS07660 or A7A1_RS07655)

116. Transport of Inositol via Proton Symport, EC 2.6.1.42
   H+ [extracellular space] + myo-inositol [extracellular space] <=> H+ [cytosol] + myo-inositol [cytosol]
   Genes: (A7A1_RS17390 or A7A1_RS00655) or A7A1_RS00705

117. isethionate transport via ABC system
   ATP [cytosol] + H2O [cytosol] + Isethionic acid [extracellular space] => ADP [cytosol] + H+ [cytosol] + Isethionic acid [cytosol] + phosphate [cytosol]
   Genes: A7A1_RS15985 and A7A1_RS15995 and A7A1_RS15990

118. Isoniazid permease
   Isoniazid [extracellular space] <=> Isoniazid [cytosol]

119. Lactulose transport via proton symport
   H+ [extracellular space] + Lactulose [extracellular space] <=> H+ [cytosol] + Lactulose [cytosol]

120. lactose transport via ABC system (import)
   ATP [cytosol] + H2O [cytosol] + Lactose [extracellular space] => ADP [cytosol] + H+ [cytosol] + Lactose [cytosol] + phosphate [cytosol]
   Genes: A7A1_RS16985 and A7A1_RS16975 and A7A1_RS16980

121. L-cysteate transport via ABC system
   L-cysteate(1-) [extracellular space] + ATP [cytosol] + H2O [cytosol] => L-cysteate(1-) [cytosol] + ADP [cytosol] + H+ [cytosol] + phosphate [cytosol]
   Genes: A7A1_RS15990 and A7A1_RS15985 and A7A1_RS15995

122. L-leucine reversible transport via proton symport
   H+ [extracellular space] + L-leucine [extracellular space] <=> H+ [cytosol] + L-leucine [cytosol]
   Genes: (A7A1_RS06125 or A7A1_RS07665) or (A7A1_RS07655 or A7A1_RS07660)

123. L-lysine transport out via proton antiport reversible
   H+ [extracellular space] + L-lysine [cytosol] <=> H+ [cytosol] + L-lysine [extracellular space]
   Genes: A7A1_RS19005 or A7A1_RS14955

124. L-Lactate Reversible Transport via Proton Symport
   H+ [extracellular space] + L-lactate [extracellular space] <=> H+ [cytosol] + L-lactate [cytosol]
   Genes: A7A1_RS19020

125. na1[c]/malate symporter
   L-malate [extracellular space] + Sodium [extracellular space] <=> L-malate [cytosol] + Sodium [cytosol]
   Genes: A7A1_RS16680

126. L-malate reversible transport via proton symport
   H+ [extracellular space] + L-malate [extracellular space] <=> H+ [cytosol] + L-malate [cytosol]
   Genes: A7A1_RS16680

127. maltohexaose transport via ABC system
   ATP [cytosol] + H2O [cytosol] + Maltohexaose [extracellular space] => ADP [cytosol] + H+ [cytosol] + Maltohexaose [cytosol] + phosphate [cytosol]
   Genes: (A7A1_RS03645 or A7A1_RS03420) or (A7A1_RS03650 or A7A1_RS03425) or A7A1_RS19125 or (A7A1_RS03415 or A7A1_RS03640)

128. Maltotriose transport via ABC system, EC 3.6.3
   ATP [cytosol] + H2O [cytosol] + maltotriose [extracellular space] => ADP [cytosol] + H+ [cytosol] + maltotriose [cytosol] + phosphate [cytosol]
   Genes: (A7A1_RS03415 or A7A1_RS03640) and (A7A1_RS03420 or A7A1_RS03645) and (A7A1_RS03425 or A7A1_RS03650) and A7A1_RS19125

129. maltose transport via ABC system, EC 3.6.3.19
   ATP [cytosol] + H2O [cytosol] + Maltose [extracellular space] => ADP [cytosol] + H+ [cytosol] + Maltose [cytosol] + phosphate [cytosol]
   Genes: A7A1_RS19125 or (A7A1_RS05795 and A7A1_RS05800 and A7A1_RS05790) or (A7A1_RS04495 or A7A1_RS01170) or (A7A1_RS16985 and A7A1_RS16975 and A7A1_RS16980) or ((A7A1_RS03415 or A7A1_RS03640) and (A7A1_RS03425 or A7A1_RS03650) and (A7A1_RS03645 or A7A1_RS03420))

130. maltose transport via PEP:Pyr PTS
   Maltose [extracellular space] + Phosphoenolpyruvate [cytosol] => Maltose 6-phosphate [cytosol] + Pyruvate [cytosol]
   Genes: A7A1_RS16380 and A7A1_RS17920 and A7A1_RS16380 and A7A1_RS13260

131. Malate transport via proton symport (2 H)
   2 H+ [extracellular space] + L-malate [extracellular space] => 2 H+ [cytosol] + L-malate [cytosol]
   Genes: A7A1_RS18265

132. mannotriose transport via ABC transporter
   ATP [cytosol] + H2O [cytosol] + mannotriose (beta-1,4) [extracellular space] => ADP [cytosol] + H+ [cytosol] + mannotriose (beta-1,4) [cytosol] + phosphate [cytosol]

133. Melibiose transport in via symport, reversible
   H+ [extracellular space] + Melibiose [extracellular space] <=> H+ [cytosol] + Melibiose [cytosol]
   Genes: A7A1_RS14150

134. Methanol Diffusion
   methanol [extracellular space] <=> methanol [cytosol]

135. L-methionyl-L-alanine transport via ABC system
   ATP [cytosol] + H2O [cytosol] + L-methionyl-L-alanine [extracellular space] => ADP [cytosol] + H+ [cytosol] + L-methionyl-L-alanine [cytosol] + phosphate [cytosol]
   Genes: (A7A1_RS13765 or A7A1_RS14690) or A7A1_RS14650 or (A7A1_RS14695 or A7A1_RS14645) or A7A1_RS13785 or (A7A1_RS15100 or A7A1_RS14660 or A7A1_RS14685)

136. D-methionine transport via ABC system
   ATP [cytosol] + H2O [cytosol] + D-Methionine [extracellular space] => ADP [cytosol] + H+ [cytosol] + D-Methionine [cytosol] + phosphate [cytosol]
   Genes: A7A1_RS04390 and A7A1_RS04395 and unknown gene

137. L-methionine S-oxide transport via ABC system
   ATP [cytosol] + H2O [cytosol] + L-Methionine Sulfoxide [extracellular space] => ADP [cytosol] + H+ [cytosol] + L-Methionine Sulfoxide [cytosol] + phosphate [cytosol]
   Genes: A7A1_RS04390 and A7A1_RS04395 and unknown gene

138. L-methionine R-oxide transport via ABC system
   ATP [cytosol] + H2O [cytosol] + L-methionine-R-sulfoxide [extracellular space] => ADP [cytosol] + H+ [cytosol] + L-methionine-R-sulfoxide [cytosol] + phosphate [cytosol]
   Genes: A7A1_RS04390 and A7A1_RS04395 and unknown gene

139. L-methionine transport via ABC system
   ATP [cytosol] + H2O [cytosol] + L-methionine [extracellular space] => ADP [cytosol] + H+ [cytosol] + L-methionine [cytosol] + phosphate [cytosol]
   Genes: A7A1_RS04395 and unknown gene and A7A1_RS04390

140. Menaquinone Secretion/ Uptake (Menaquinone 8)
   Menaquinone 8 [cytosol] <=> Menaquinone 8 [extracellular space]

141. mannitol transport via PEP:Pyr PTS
   D-Mannitol [extracellular space] + Phosphoenolpyruvate [cytosol] => D-Mannitol 1-phosphate [cytosol] + Pyruvate [cytosol]
   Genes: A7A1_RS17920 and unknown gene and A7A1_RS13260 and unknown genes

142. manganese transport via ABC system, EC 3.6.3.35
   ATP [cytosol] + H2O [cytosol] + Mn2+ [extracellular space] => ADP [cytosol] + H+ [cytosol] + Mn2+ [cytosol] + phosphate [cytosol]
   Genes: A7A1_RS05555 and A7A1_RS05560 and A7A1_RS05545 and A7A1_RS05550

143. manganese transport in via proton symport
   H+ [extracellular space] + Mn2+ [extracellular space] => H+ [cytosol] + Mn2+ [cytosol]
   Genes: A7A1_RS18320

144. molybdate transport via ABC system, EC 3.6.3.29
   ATP [cytosol] + H2O [cytosol] + Molybdate [extracellular space] => ADP [cytosol] + H+ [cytosol] + Molybdate [cytosol] + phosphate [cytosol]
   Genes: A7A1_RS04045

145. MOPS transport via ABC system
   ATP [cytosol] + H2O [cytosol] + 3-(n-Morpholino)Propanesulfonic Acid [extracellular space] => ADP [cytosol] + H+ [cytosol] + 3-(n-Morpholino)Propanesulfonic Acid [cytosol] + phosphate [cytosol]
   Genes: A7A1_RS15990 and A7A1_RS15985 and A7A1_RS15995

146. Menaquinone 7 secretion
   Menaquinone 7 [cytosol] => Menaquinone 7 [extracellular space]

147. methanesulfonate transport via ABC system (periplasm)
   ATP [cytosol] + H2O [cytosol] + methanesulfonate [extracellular space] => ADP [cytosol] + H+ [cytosol] + methanesulfonate [cytosol] + phosphate [cytosol]
   Genes: A7A1_RS15990 and A7A1_RS15985 and A7A1_RS15995

148. sodium transport out via proton antiport
   H+ [extracellular space] + Sodium [cytosol] => H+ [cytosol] + Sodium [extracellular space]
   Genes: A7A1_RS15485 or A7A1_RS14545 or (A7A1_RS15560 and A7A1_RS14545)

149. Transport of Ammonium ion, EC 3.2.1.18
   Ammonium [extracellular space] <=> Ammonium [cytosol]

150. nitrite transport in via proton symport, reversible
   H+ [extracellular space] + Nitrite [extracellular space] <=> H+ [cytosol] + Nitrite [cytosol]
   Genes: A7A1_RS18885 or A7A1_RS01570

151. nitrate transport via ABC system
   ATP [cytosol] + H2O [cytosol] + Nitrate [extracellular space] => ADP [cytosol] + H+ [cytosol] + Nitrate [cytosol] + phosphate [cytosol]

152. nitrate transport in via proton symport
   H+ [extracellular space] + Nitrate [extracellular space] => H+ [cytosol] + Nitrate [cytosol]
   Genes: A7A1_RS18885

153. O2 transport in via diffusion
   O2 [extracellular space] => O2 [cytosol]

154. Oxalate secretion by diffusion
   oxalate(2-) [cytosol] => oxalate(2-) [extracellular space]

155. Lead (Pb+2) ABC transporter
   ATP [cytosol] + H2O [cytosol] + Lead [cytosol] => ADP [cytosol] + H+ [cytosol] + Lead [extracellular space] + phosphate [cytosol]
   Genes: A7A1_RS13300 or A7A1_RS03980 or A7A1_RS03975

156. phosphate transport via ABC system, EC 3.6.3.27
   ATP [cytosol] + H2O [cytosol] + phosphate [extracellular space] => ADP [cytosol] + H+ [cytosol] + 2 phosphate [cytosol]
   Genes: (A7A1_RS08365 or A7A1_RS08370) and A7A1_RS08355 and A7A1_RS08360 and A7A1_RS08350

157. PIt6b irreversible
   H+ [extracellular space] + phosphate [extracellular space] => H+ [cytosol] + phosphate [cytosol]
   Genes: A7A1_RS13850

158. PIt7ir
   3 Sodium [extracellular space] + phosphate [extracellular space] => 3 Sodium [cytosol] + phosphate [cytosol]
   Genes: A7A1_RS08130

159. Diphosphate export via proton symport
   H+ [cytosol] + Diphosphate [cytosol] => H+ [extracellular space] + Diphosphate [extracellular space]
   Genes: A7A1_RS13850

160. Transport of Proline via Pat4
   L-proline [extracellular space] <=> L-proline [cytosol]
   Genes: A7A1_RS03165

161. L proline transport in via proton symport
   H+ [extracellular space] + L-proline [extracellular space] => H+ [cytosol] + L-proline [cytosol]
   Genes: A7A1_RS03165

162. Na+/Proline-L Symporter
   Sodium [extracellular space] + L-proline [extracellular space] => Sodium [cytosol] + L-proline [cytosol]
   Genes: A7A1_RS17150 or A7A1_RS18940

163. Transport of Pyridoxamine via Diffusion
   Pyridoxamine [extracellular space] <=> Pyridoxamine [cytosol]

164. Transport of Pyridoxine via Diffusion
   Pyridoxine [extracellular space] <=> Pyridoxine [cytosol]

165. Transport of Pyridoxal
   Pyridoxal [extracellular space] <=> Pyridoxal [cytosol]

166. raffinose transport via ABC system (import)
   ATP [cytosol] + H2O [cytosol] + Raffinose [extracellular space] => ADP [cytosol] + H+ [cytosol] + phosphate [cytosol] + Raffinose [cytosol]

167. riboflavin transport in via proton symport reversible
   H+ [extracellular space] + Riboflavin [extracellular space] <=> H+ [cytosol] + Riboflavin [cytosol]
   Genes: A7A1_RS09370

168. salicin transport via PEP:Pyr PTS
   Phosphoenolpyruvate [cytosol] + Salicin [extracellular space] => Pyruvate [cytosol] + Salicin 6-phosphate [cytosol]
   Genes: A7A1_RS00945 and A7A1_RS17920 and A7A1_RS00945 and A7A1_RS00945 and A7A1_RS13260

169. L-sorbitol transport via passive diffusion
   L-Sorbitol (iMM904) [extracellular space] <=> L-Sorbitol (iMM904) [cytosol]
   Genes: A7A1_RS17425

170. D sorbitol transport via PEPPyr PTS
   Phosphoenolpyruvate [cytosol] + D-glucitol [extracellular space] => Pyruvate [cytosol] + D-Sorbitol 6-phosphate [cytosol]
   Genes: unknown gene and A7A1_RS13260 and unknown gene and A7A1_RS17920 and unknown gene

171. D sorbitol transport in via proton symport
   H+ [extracellular space] + D-glucitol [extracellular space] <=> H+ [cytosol] + D-glucitol [cytosol]
   Genes: A7A1_RS17425

172. L-serine reversible transport via proton symport
   H+ [extracellular space] + L-serine [extracellular space] <=> H+ [cytosol] + L-serine [cytosol]
   Genes: A7A1_RS03715 or A7A1_RS07455 or A7A1_RS17685

173. sulfate transport in via proton symport
   H+ [extracellular space] + sulfate [extracellular space] <=> H+ [cytosol] + sulfate [cytosol]
   Genes: A7A1_RS12385 or (A7A1_RS03390 or A7A1_RS19795)

174. stachyose transport via ABC system (import)
   ATP [cytosol] + H2O [cytosol] + Stachyose [extracellular space] => ADP [cytosol] + H+ [cytosol] + phosphate [cytosol] + Stachyose [cytosol]

175. succinate transport via proton symport (2 H)
   2 H+ [extracellular space] + Succinate [extracellular space] => 2 H+ [cytosol] + Succinate [cytosol]
   Genes: A7A1_RS18265

176. succinate transport via proton symport
   H+ [extracellular space] + Succinate [extracellular space] <=> H+ [cytosol] + Succinate [cytosol]

177. sucrose transport via PEP:Pyr PTS, EC 2.7.1.69
   Phosphoenolpyruvate [cytosol] + Sucrose [extracellular space] => Pyruvate [cytosol] + Sucrose 6-phosphate [cytosol]
   Genes: (A7A1_RS01575 or A7A1_RS01395) and A7A1_RS17920 and (A7A1_RS01395 or A7A1_RS01575) and A7A1_RS13260

178. sulfoacetate transport via ABC system
   ATP [cytosol] + H2O [cytosol] + sulfoacetate [extracellular space] => ADP [cytosol] + H+ [cytosol] + phosphate [cytosol] + sulfoacetate [cytosol]
   Genes: A7A1_RS15995 and A7A1_RS15985 and A7A1_RS15990

179. taurine transport via ABC system, EC 3.6.3.36
   ATP [cytosol] + H2O [cytosol] + Taurine [extracellular space] => ADP [cytosol] + H+ [cytosol] + phosphate [cytosol] + Taurine [cytosol]
   Genes: A7A1_RS15985 and A7A1_RS15990 and A7A1_RS15995

180. thiamine transport via ABC system
   ATP [cytosol] + H2O [cytosol] + Thiamin [extracellular space] => ADP [cytosol] + H+ [cytosol] + phosphate [cytosol] + Thiamin [cytosol]
   Genes: A7A1_RS13655 and A7A1_RS13640 and A7A1_RS13650

181. Thiamine Transprot (Passive - Red Blood Cell)
   Thiamin [extracellular space] <=> Thiamin [cytosol]

182. trehalose transport via PEP:Pyr PTS, EC 2.7.1.69
   Phosphoenolpyruvate [cytosol] + Trehalose [extracellular space] => Pyruvate [cytosol] + alpha,alpha-Trehalose 6-phosphate [cytosol]
   Genes: A7A1_RS13260 and A7A1_RS17920 and A7A1_RS16585 and A7A1_RS16585

183. L-tryptophan reversible transport via proton symport
   H+ [extracellular space] + L-tryptophan [extracellular space] <=> H+ [cytosol] + L-tryptophan [cytosol]
   Genes: A7A1_RS15390

184. L-valine reversible transport via proton symport
   H+ [extracellular space] + L-valine [extracellular space] <=> H+ [cytosol] + L-valine [cytosol]
   Genes: (A7A1_RS07665 or A7A1_RS06125) or (A7A1_RS07655 or A7A1_RS07660)

185. xanthine transport in via proton symport
   H+ [extracellular space] + Xanthine [extracellular space] => H+ [cytosol] + Xanthine [cytosol]
   Genes: A7A1_RS04565 or A7A1_RS04560

186. D-xylose transport via ABC system
   ATP [cytosol] + H2O [cytosol] + aldehydo-D-xylose [extracellular space] => ADP [cytosol] + H+ [cytosol] + phosphate [cytosol] + aldehydo-D-xylose [cytosol]

187. D-Xylose Reversible Transport
   aldehydo-D-xylose [extracellular space] <=> aldehydo-D-xylose [cytosol]
   Genes: A7A1_RS03740 or A7A1_RS11360

188. Major Facilitator(MFS) TCDB:2.A.1.14.6
   Chloride [extracellular space] <=> Chloride [cytosol]

189. 7-Aminoclonazepam transport, reversible, hypothetical reaction
   7-Aminoclonazepam [extracellular space] <=> 7-Aminoclonazepam [cytosol]

190. 7-Amino Nitrozepam transport, reversible, hypothetical reaction
   7-Amino Nitrozepam [extracellular space] <=> 7-Amino Nitrozepam [cytosol]

191. Chloramphenicol transport, reversible, hypothetical reaction
   Chloramphenicol [extracellular space] <=> Chloramphenicol [cytosol]

192. Clonazepam transport, reversible, hypothetical reaction
   Clonazepam [extracellular space] <=> Clonazepam [cytosol]

193. Nitrosochloramphenicol transport, reversible, hypothetical reaction
   Nitrosochloramphenicol [extracellular space] <=> Nitrosochloramphenicol [cytosol]

194. Nitrazepam transport, reversible, hypothetical reaction
   Nitrazepam, Benzalin, Neozepam [extracellular space] <=> Nitrazepam, Benzalin, Neozepam [cytosol]

195. Adenosylcobalamin transport via ABC system
   Adenosylcobalamin [extracellular space] + ATP [cytosol] + H2O [cytosol] => Adenosylcobalamin [cytosol] + ADP [cytosol] + H+ [cytosol] + phosphate [cytosol]
   Genes: A7A1_RS04170 and A7A1_RS04160 and A7A1_RS04165

196. Release of B12 by SIMPle Diffusion
   Adenosylcobalamin [cytosol] => Adenosylcobalamin [extracellular space]

197. Cob(1)alamin transport via ABC system, EC 3.6.3.33
   ATP [cytosol] + Cob(I)alamin [extracellular space] + H2O [cytosol] => ADP [cytosol] + Cob(I)alamin [cytosol] + H+ [cytosol] + phosphate [cytosol]
   Genes: unknown gene and A7A1_RS04165 and A7A1_RS04160 and A7A1_RS04170

198. Cobalamin secretion
   Cob(I)alamin [cytosol] => Cob(I)alamin [extracellular space]

199. Copper transport via ABC system, EC 3.6.3.4
   ATP [cytosol] + Cu2+ [extracellular space] + H2O [cytosol] => ADP [cytosol] + Cu2+ [cytosol] + H+ [cytosol] + phosphate [cytosol]
   Genes: A7A1_RS03975 or A7A1_RS03980 or A7A1_RS13300

200. Copper export via ATPase, EC 3.6.3, 3.6.3.4
   ATP [cytosol] + Cu2+ [cytosol] + H2O [cytosol] => ADP [cytosol] + Cu2+ [extracellular space] + H+ [cytosol] + phosphate [cytosol]
   Genes: A7A1_RS13300 or A7A1_RS03975 or A7A1_RS03980

201. glucose/mannose:H+ permease
   D-Glutamate [extracellular space] + H+ [cytosol] + D-Mannose [cytosol] <=> D-Glutamate [cytosol] + H+ [extracellular space] + D-Mannose [extracellular space]
   Genes: A7A1_RS15135

202. mannose transport via ABC transporter
   ATP [cytosol] + H2O [cytosol] + D-Mannose [extracellular space] => ADP [cytosol] + H+ [cytosol] + D-Mannose [cytosol] + phosphate [cytosol]

203. D-mannose transport in via proton symport reversible
   H+ [extracellular space] + D-Mannose [extracellular space] <=> H+ [cytosol] + D-Mannose [cytosol]
   Genes: A7A1_RS15135

204. D-mannose transport via PEP:Pyr PTS
   D-Mannose [extracellular space] + Phosphoenolpyruvate [cytosol] => D-Mannose 6-phosphate [cytosol] + Pyruvate [cytosol]
   Genes: A7A1_RS07480 or (A7A1_RS13260 and (A7A1_RS07465 or A7A1_RS14315) and A7A1_RS17920 and (A7A1_RS14315 or A7A1_RS07475) and A7A1_RS14315)

205. Fumarate transport via diffusion
   Fumarate [cytosol] <=> Fumarate [extracellular space]
   Genes: A7A1_RS18280

206. Fumarate transport via proton symport (2 H)
   Fumarate [extracellular space] + 2 H+ [extracellular space] => Fumarate [cytosol] + 2 H+ [cytosol]
   Genes: A7A1_RS18265

207. magnesium transport via ABC system, EC 3.6.3.2
   ATP [cytosol] + H2O [cytosol] + magnesium [extracellular space] => ADP [cytosol] + H+ [cytosol] + magnesium [cytosol] + phosphate [cytosol]

208. magnesium transport in/out via permease (no H+)
   magnesium [cytosol] <=> magnesium [extracellular space]
   Genes: A7A1_RS08480 or A7A1_RS16480

209. D-ribose transport out via ABC system
   ATP [cytosol] + H2O [cytosol] + D-ribose [cytosol] => ADP [cytosol] + H+ [cytosol] + phosphate [cytosol] + D-ribose [extracellular space]
   Genes: A7A1_RS02700 and A7A1_RS02705 and A7A1_RS02695 and A7A1_RS02690

210. D-ribose transport via ABC system, EC 3.6.3.17
   ATP [cytosol] + H2O [cytosol] + D-ribose [extracellular space] => ADP [cytosol] + H+ [cytosol] + phosphate [cytosol] + D-ribose [cytosol]
   Genes: A7A1_RS02705 and A7A1_RS02695 and A7A1_RS02700 and A7A1_RS02690